A KEGG organism pathway
Organism: Streptomyces ficellus (Prokaryotes > Bacteria > Actinomycetota > Streptomyces)
Derived from the reference map by orthology, which does not show that the pathway is active here.

## Reaction sequence 1 (genes listed for only part of it)
1) Palmitoyl-CoA => trans-Hexadec-2-enoyl-CoA. Palmitoyl-CoA + FAD <=> trans-Hexadec-2-enoyl-CoA + FADH2 (R01279, EC 1.3.8.7, 1.3.8.8). Catalysed by acyl-CoA dehydrogenase: EIZ62_01555, EIZ62_01560, EIZ62_01860, EIZ62_26755; long-chain-acyl-CoA dehydrogenase: EIZ62_04585, EIZ62_21610.
2) trans-Hexadec-2-enoyl-CoA <=> (S)-3-Hydroxyhexadecanoyl-CoA. (S)-3-Hydroxyhexadecanoyl-CoA <=> trans-Hexadec-2-enoyl-CoA + H2O (R04738, EC 4.2.1.17). Catalysed by enoyl-CoA hydratase: EIZ62_09190; 3-hydroxyacyl-CoA dehydrogenase / enoyl-CoA hydratase / 3-hydroxybutyryl-CoA epimerase: EIZ62_04575.
3) (S)-3-Hydroxyhexadecanoyl-CoA <=> 3-Oxopalmitoyl-CoA. (S)-3-Hydroxyhexadecanoyl-CoA + NAD+ <=> 3-Oxopalmitoyl-CoA + NADH + H+ (R04737, EC 1.1.1.35). Catalysed by 3-hydroxyacyl-CoA dehydrogenase / enoyl-CoA hydratase / 3-hydroxybutyryl-CoA epimerase: EIZ62_04575.
4) 3-Oxopalmitoyl-CoA <=> Tetradecanoyl-CoA + Acetyl-CoA. Tetradecanoyl-CoA + Acetyl-CoA <=> CoA + 3-Oxopalmitoyl-CoA (R03991, EC 2.3.1.16). Catalysed by acetyl-CoA acyltransferase: EIZ62_23420, EIZ62_25040, EIZ62_06690.
5) Tetradecanoyl-CoA => trans-Tetradec-2-enoyl-CoA. Tetradecanoyl-CoA + FAD <=> trans-Tetradec-2-enoyl-CoA + FADH2 (R03990, EC 1.3.8.7, 1.3.8.8). Catalysed by acyl-CoA dehydrogenase: EIZ62_01555, EIZ62_01560, EIZ62_01860, EIZ62_26755; long-chain-acyl-CoA dehydrogenase: EIZ62_04585, EIZ62_21610.
6) trans-Tetradec-2-enoyl-CoA <=> (S)-3-Hydroxytetradecanoyl-CoA. (S)-3-Hydroxytetradecanoyl-CoA <=> trans-Tetradec-2-enoyl-CoA + H2O (R04740, EC 4.2.1.17). Catalysed by enoyl-CoA hydratase: EIZ62_09190; 3-hydroxyacyl-CoA dehydrogenase / enoyl-CoA hydratase / 3-hydroxybutyryl-CoA epimerase: EIZ62_04575.
7) (S)-3-Hydroxytetradecanoyl-CoA <=> 3-Oxotetradecanoyl-CoA. (S)-3-Hydroxytetradecanoyl-CoA + NAD+ <=> 3-Oxotetradecanoyl-CoA + NADH (R04739, EC 1.1.1.35). Catalysed by 3-hydroxyacyl-CoA dehydrogenase / enoyl-CoA hydratase / 3-hydroxybutyryl-CoA epimerase: EIZ62_04575.
8) 3-Oxotetradecanoyl-CoA <=> Lauroyl-CoA + Acetyl-CoA. Lauroyl-CoA + Acetyl-CoA <=> CoA + 3-Oxotetradecanoyl-CoA (R03858, EC 2.3.1.16). Catalysed by acetyl-CoA acyltransferase: EIZ62_23420, EIZ62_25040, EIZ62_06690.
9) Lauroyl-CoA => 2-trans-Dodecenoyl-CoA. Lauroyl-CoA + FAD <=> 2-trans-Dodecenoyl-CoA + FADH2 (R03857, EC 1.3.8.7, 1.3.8.8). Catalysed by acyl-CoA dehydrogenase: EIZ62_01555, EIZ62_01560, EIZ62_01860, EIZ62_26755; long-chain-acyl-CoA dehydrogenase: EIZ62_04585, EIZ62_21610.
10) 2-trans-Dodecenoyl-CoA <=> (S)-3-Hydroxydodecanoyl-CoA. (S)-3-Hydroxydodecanoyl-CoA <=> 2-trans-Dodecenoyl-CoA + H2O (R04170, EC 4.2.1.17). Catalysed by enoyl-CoA hydratase: EIZ62_09190; 3-hydroxyacyl-CoA dehydrogenase / enoyl-CoA hydratase / 3-hydroxybutyryl-CoA epimerase: EIZ62_04575.
11) (S)-3-Hydroxydodecanoyl-CoA <=> 3-Oxododecanoyl-CoA. (S)-3-Hydroxydodecanoyl-CoA + NAD+ <=> 3-Oxododecanoyl-CoA + NADH + H+ (R04741, EC 1.1.1.35). Catalysed by 3-hydroxyacyl-CoA dehydrogenase / enoyl-CoA hydratase / 3-hydroxybutyryl-CoA epimerase: EIZ62_04575.
12) 3-Oxododecanoyl-CoA <=> Decanoyl-CoA + Acetyl-CoA. Decanoyl-CoA + Acetyl-CoA <=> CoA + 3-Oxododecanoyl-CoA (R04742, EC 2.3.1.16). Catalysed by acetyl-CoA acyltransferase: EIZ62_23420, EIZ62_25040, EIZ62_06690.
13) Decanoyl-CoA => trans-Dec-2-enoyl-CoA. Decanoyl-CoA + FAD <=> trans-Dec-2-enoyl-CoA + FADH2 (R04754, EC 1.3.8.7, 1.3.8.8). Catalysed by acyl-CoA dehydrogenase: EIZ62_01555, EIZ62_01560, EIZ62_01860, EIZ62_26755; long-chain-acyl-CoA dehydrogenase: EIZ62_04585, EIZ62_21610.
14) trans-Dec-2-enoyl-CoA <=> (S)-Hydroxydecanoyl-CoA. (S)-Hydroxydecanoyl-CoA <=> trans-Dec-2-enoyl-CoA + H2O (R04744, EC 4.2.1.17). Catalysed by enoyl-CoA hydratase: EIZ62_09190; 3-hydroxyacyl-CoA dehydrogenase / enoyl-CoA hydratase / 3-hydroxybutyryl-CoA epimerase: EIZ62_04575.
15) (S)-Hydroxydecanoyl-CoA <=> 3-Oxodecanoyl-CoA. Reaction R04743. No gene is listed for this step.
16) 3-Oxodecanoyl-CoA <=> Octanoyl-CoA + Acetyl-CoA. Octanoyl-CoA + Acetyl-CoA <=> CoA + 3-Oxodecanoyl-CoA (R03778, EC 2.3.1.16). Catalysed by acetyl-CoA acyltransferase: EIZ62_23420, EIZ62_25040, EIZ62_06690.
17) Octanoyl-CoA => trans-Oct-2-enoyl-CoA. Octanoyl-CoA + FAD <=> trans-Oct-2-enoyl-CoA + FADH2 (R03777, EC 1.3.8.7, 1.3.8.8). Catalysed by acyl-CoA dehydrogenase: EIZ62_01555, EIZ62_01560, EIZ62_01860, EIZ62_26755; long-chain-acyl-CoA dehydrogenase: EIZ62_04585, EIZ62_21610.
18) trans-Oct-2-enoyl-CoA <=> (S)-3-Hydroxyoctanoyl-CoA. (S)-3-Hydroxyoctanoyl-CoA <=> trans-Oct-2-enoyl-CoA + H2O (R04746, EC 4.2.1.17). Catalysed by enoyl-CoA hydratase: EIZ62_09190; 3-hydroxyacyl-CoA dehydrogenase / enoyl-CoA hydratase / 3-hydroxybutyryl-CoA epimerase: EIZ62_04575.
19) (S)-3-Hydroxyoctanoyl-CoA <=> 3-Oxooctanoyl-CoA. (S)-3-Hydroxyoctanoyl-CoA + NAD+ <=> 3-Oxooctanoyl-CoA + NADH + H+ (R04745, EC 1.1.1.35). Catalysed by 3-hydroxyacyl-CoA dehydrogenase / enoyl-CoA hydratase / 3-hydroxybutyryl-CoA epimerase: EIZ62_04575.
20) 3-Oxooctanoyl-CoA <=> Hexanoyl-CoA + Acetyl-CoA. Hexanoyl-CoA + Acetyl-CoA <=> CoA + 3-Oxooctanoyl-CoA (R04747, EC 2.3.1.16). Catalysed by acetyl-CoA acyltransferase: EIZ62_23420, EIZ62_25040, EIZ62_06690.
21) Hexanoyl-CoA => trans-Hex-2-enoyl-CoA. Hexanoyl-CoA + FAD <=> trans-Hex-2-enoyl-CoA + FADH2 (R04751, EC 1.3.8.7, 1.3.8.8). Catalysed by acyl-CoA dehydrogenase: EIZ62_01555, EIZ62_01560, EIZ62_01860, EIZ62_26755; long-chain-acyl-CoA dehydrogenase: EIZ62_04585, EIZ62_21610.
22) trans-Hex-2-enoyl-CoA <=> (S)-Hydroxyhexanoyl-CoA. (S)-Hydroxyhexanoyl-CoA <=> trans-Hex-2-enoyl-CoA + H2O (R04749, EC 4.2.1.17). Catalysed by enoyl-CoA hydratase: EIZ62_09190; 3-hydroxyacyl-CoA dehydrogenase / enoyl-CoA hydratase / 3-hydroxybutyryl-CoA epimerase: EIZ62_04575.
23) (S)-Hydroxyhexanoyl-CoA <=> 3-Oxohexanoyl-CoA. (S)-Hydroxyhexanoyl-CoA + NAD+ <=> 3-Oxohexanoyl-CoA + NADH + H+ (R04748, EC 1.1.1.35). Catalysed by 3-hydroxyacyl-CoA dehydrogenase / enoyl-CoA hydratase / 3-hydroxybutyryl-CoA epimerase: EIZ62_04575.
24) 3-Oxohexanoyl-CoA <=> Butanoyl-CoA + Acetyl-CoA. Acetyl-CoA + Butanoyl-CoA <=> CoA + 3-Oxohexanoyl-CoA (R01177, EC 2.3.1.16, 2.3.1.9). Catalysed by acetyl-CoA C-acetyltransferase: EIZ62_04580, EIZ62_09540, EIZ62_19915, EIZ62_23420, EIZ62_25040, EIZ62_31155; acetyl-CoA acyltransferase: EIZ62_23420, EIZ62_25040, EIZ62_06690.
25) Butanoyl-CoA <=> Crotonoyl-CoA. Butanoyl-CoA + FAD <=> FADH2 + Crotonoyl-CoA (R01175, EC 1.3.8.7). Catalysed by acyl-CoA dehydrogenase: EIZ62_01555, EIZ62_01560, EIZ62_01860, EIZ62_26755.
26) Crotonoyl-CoA <=> (S)-3-Hydroxybutanoyl-CoA. (S)-3-Hydroxybutanoyl-CoA <=> Crotonoyl-CoA + H2O (R03026, EC 4.2.1.17). Catalysed by enoyl-CoA hydratase: EIZ62_09190; 3-hydroxyacyl-CoA dehydrogenase / enoyl-CoA hydratase / 3-hydroxybutyryl-CoA epimerase: EIZ62_04575.
27) (S)-3-Hydroxybutanoyl-CoA <=> Acetoacetyl-CoA. (S)-3-Hydroxybutanoyl-CoA + NAD+ <=> Acetoacetyl-CoA + NADH + H+ (R01975, EC 1.1.1.35). Catalysed by 3-hydroxyacyl-CoA dehydrogenase / enoyl-CoA hydratase / 3-hydroxybutyryl-CoA epimerase: EIZ62_04575.
28) Acetoacetyl-CoA <=> Acetyl-CoA. 2 Acetyl-CoA <=> CoA + Acetoacetyl-CoA (R00238, EC 2.3.1.16, 2.3.1.9). Catalysed by acetyl-CoA C-acetyltransferase: EIZ62_04580, EIZ62_09540, EIZ62_19915, EIZ62_23420, EIZ62_25040, EIZ62_31155; acetyl-CoA acyltransferase: EIZ62_23420, EIZ62_25040, EIZ62_06690.

## Reaction sequence 2 (genes listed for only part of it)
1) Acetyl-CoA => Malonyl-CoA. ATP + Acetyl-CoA + HCO3- <=> ADP + Orthophosphate + Malonyl-CoA (R00742, EC 6.4.1.2). Catalysed by acetyl-CoA/propionyl-CoA/long-chain acyl-CoA carboxylase, biotin carboxylase, biotin carboxyl carrier protein: EIZ62_11945, EIZ62_19165.
2) Malonyl-CoA => Malonyl-[acyl-carrier protein]. Malonyl-CoA + Acyl-carrier protein <=> CoA + Malonyl-[acyl-carrier protein] (R01626, EC 2.3.1.39). Catalysed by [acyl-carrier-protein] S-malonyltransferase: EIZ62_03890, EIZ62_23030.
3) From the substrate of step 1: Acetyl-CoA => Acetyl-[acyl-carrier protein]. Reaction R01624. No gene is listed for this step.
4) Acetyl-[acyl-carrier protein] + Malonyl-[acyl-carrier protein] => Acetoacetyl-[acp]. Acetyl-[acyl-carrier protein] + Malonyl-[acyl-carrier protein] <=> Acetoacetyl-[acp] + CO2 + Acyl-carrier protein (R04355, EC 2.3.1.179). Catalysed by 3-oxoacyl-[acyl-carrier-protein] synthase II: fabF (EIZ62_23015).
Alternative to steps 3-4: Acetyl-CoA + Malonyl-[acyl-carrier protein] => Acetoacetyl-[acp]. Acetyl-CoA + Malonyl-[acyl-carrier protein] <=> Acetoacetyl-[acp] + CoA + CO2 (R10707, EC 2.3.1.180). Catalysed by 3-oxoacyl-[acyl-carrier-protein] synthase III: EIZ62_03920, EIZ62_05060, EIZ62_23025.

## Further reactions
Acetoacetyl-[acp] => (3R)-3-Hydroxybutanoyl-[acyl-carrier protein]. (3R)-3-Hydroxybutanoyl-[acyl-carrier protein] + NADP+ <=> Acetoacetyl-[acp] + NADPH + H+ (R04533, EC 1.1.1.100). Catalysed by 3-oxoacyl-[acyl-carrier protein] reductase: EIZ62_05765, EIZ62_07730, EIZ62_25660, EIZ62_25940, fabG (EIZ62_26020), EIZ62_28505.
Butyryl-[acp] + Malonyl-[acyl-carrier protein] => 3-Oxohexanoyl-[acp]. Butyryl-[acp] + Malonyl-[acyl-carrier protein] <=> 3-Oxohexanoyl-[acp] + CO2 + Acyl-carrier protein (R04952, EC 2.3.1.179). Catalysed by 3-oxoacyl-[acyl-carrier-protein] synthase II: fabF.
3-Oxohexanoyl-[acp] => (3R)-3-Hydroxyhexanoyl-[acyl-carrier protein]. (3R)-3-Hydroxyhexanoyl-[acyl-carrier protein] + NADP+ <=> 3-Oxohexanoyl-[acp] + NADPH + H+ (R04953, EC 1.1.1.100). Catalysed by 3-oxoacyl-[acyl-carrier protein] reductase: EIZ62_05765, EIZ62_07730, EIZ62_25660, EIZ62_25940, fabG, EIZ62_28505.
Hexanoyl-[acp] + Malonyl-[acyl-carrier protein] => 3-Oxooctanoyl-[acp]. Hexanoyl-[acp] + Malonyl-[acyl-carrier protein] <=> 3-Oxooctanoyl-[acp] + CO2 + Acyl-carrier protein (R04957, EC 2.3.1.179). Catalysed by 3-oxoacyl-[acyl-carrier-protein] synthase II: fabF.
3-Oxooctanoyl-[acp] => (3R)-3-Hydroxyoctanoyl-[acyl-carrier protein]. (3R)-3-Hydroxyoctanoyl-[acyl-carrier protein] + NADP+ <=> 3-Oxooctanoyl-[acp] + NADPH + H+ (R04536, EC 1.1.1.100). Catalysed by 3-oxoacyl-[acyl-carrier protein] reductase: EIZ62_05765, EIZ62_07730, EIZ62_25660, EIZ62_25940, fabG, EIZ62_28505.
Octanoyl-[acp] + Malonyl-[acyl-carrier protein] => 3-Oxodecanoyl-[acp]. Octanoyl-[acp] + Malonyl-[acyl-carrier protein] <=> 3-Oxodecanoyl-[acp] + CO2 + Acyl-carrier protein (R04960, EC 2.3.1.179). Catalysed by 3-oxoacyl-[acyl-carrier-protein] synthase II: fabF.
3-Oxodecanoyl-[acp] => (3R)-3-Hydroxydecanoyl-[acyl-carrier protein]. (3R)-3-Hydroxydecanoyl-[acyl-carrier protein] + NADP+ <=> 3-Oxodecanoyl-[acp] + NADPH (R04534, EC 1.1.1.100). Catalysed by 3-oxoacyl-[acyl-carrier protein] reductase: EIZ62_05765, EIZ62_07730, EIZ62_25660, EIZ62_25940, fabG, EIZ62_28505.
Decanoyl-[acp] + Malonyl-[acyl-carrier protein] => 3-Oxododecanoyl-[acp]. Decanoyl-[acp] + Malonyl-[acyl-carrier protein] <=> 3-Oxododecanoyl-[acp] + CO2 + Acyl-carrier protein (R04963, EC 2.3.1.179). Catalysed by 3-oxoacyl-[acyl-carrier-protein] synthase II: fabF.
3-Oxododecanoyl-[acp] => (3R)-3-Hydroxydodecanoyl-[acyl-carrier protein]. (3R)-3-Hydroxydodecanoyl-[acyl-carrier protein] + NADP+ <=> 3-Oxododecanoyl-[acp] + NADPH + H+ (R04964, EC 1.1.1.100). Catalysed by 3-oxoacyl-[acyl-carrier protein] reductase: EIZ62_05765, EIZ62_07730, EIZ62_25660, EIZ62_25940, fabG, EIZ62_28505.
Dodecanoyl-[acyl-carrier protein] + Malonyl-[acyl-carrier protein] => 3-Oxotetradecanoyl-[acp]. Dodecanoyl-[acyl-carrier protein] + Malonyl-[acyl-carrier protein] <=> 3-Oxotetradecanoyl-[acp] + CO2 + Acyl-carrier protein (R04726, EC 2.3.1.179). Catalysed by 3-oxoacyl-[acyl-carrier-protein] synthase II: fabF.
3-Oxotetradecanoyl-[acp] => (3R)-3-Hydroxytetradecanoyl-[acyl-carrier protein]. (3R)-3-Hydroxytetradecanoyl-[acyl-carrier protein] + NADP+ <=> 3-Oxotetradecanoyl-[acp] + NADPH + H+ (R04566, EC 1.1.1.100). Catalysed by 3-oxoacyl-[acyl-carrier protein] reductase: EIZ62_05765, EIZ62_07730, EIZ62_25660, EIZ62_25940, fabG, EIZ62_28505.
Tetradecanoyl-[acp] + Malonyl-[acyl-carrier protein] => 3-Oxohexadecanoyl-[acp]. Tetradecanoyl-[acp] + Malonyl-[acyl-carrier protein] <=> 3-Oxohexadecanoyl-[acp] + CO2 + Acyl-carrier protein (R04968, EC 2.3.1.179). Catalysed by 3-oxoacyl-[acyl-carrier-protein] synthase II: fabF.
3-Oxohexadecanoyl-[acp] => (3R)-3-Hydroxypalmitoyl-[acyl-carrier protein]. (3R)-3-Hydroxypalmitoyl-[acyl-carrier protein] + NADP+ <=> 3-Oxohexadecanoyl-[acp] + NADPH + H+ (R04543, EC 1.1.1.100). Catalysed by 3-oxoacyl-[acyl-carrier protein] reductase: EIZ62_05765, EIZ62_07730, EIZ62_25660, EIZ62_25940, fabG, EIZ62_28505.
Hexadecanoic acid => Palmitoyl-CoA. ATP + Hexadecanoic acid + CoA <=> AMP + Palmitoyl-CoA + Diphosphate (R01280, EC 6.2.1.3). Catalysed by long-chain-fatty-acid---CoA ligase: EIZ62_05085, EIZ62_13615, EIZ62_22460, EIZ62_24455, EIZ62_26740, EIZ62_31085.
Hexadecanoyl-[acp] => 3-Oxostearoyl-[acp]. Hexadecanoyl-[acp] + Malonyl-[acyl-carrier protein] <=> 3-Oxostearoyl-[acp] + Acyl-carrier protein + CO2 (R07762, EC 2.3.1.179). Catalysed by 3-oxoacyl-[acyl-carrier-protein] synthase II: fabF.
3-Oxostearoyl-[acp] => (3R)-3-Hydroxyoctadecanoyl-[acyl-carrier protein]. 3-Oxostearoyl-[acp] + NADPH + H+ <=> (3R)-3-Hydroxyoctadecanoyl-[acyl-carrier protein] + NADP+ (R07763, EC 1.1.1.100). Catalysed by 3-oxoacyl-[acyl-carrier protein] reductase: EIZ62_05765, EIZ62_07730, EIZ62_25660, EIZ62_25940, fabG, EIZ62_28505.
Links Octadecanoyl-[acyl-carrier protein] and Oleoyl-[acyl-carrier protein]. Octadecanoyl-[acyl-carrier protein] + 2 Reduced ferredoxin + Oxygen + 2 H+ <=> Oleoyl-[acyl-carrier protein] + 2 Oxidized ferredoxin + 2 H2O (R03370, EC 1.14.19.2). Catalysed by acyl-[acyl-carrier protein] desaturase: EIZ62_04635.
Links Stearoyl-CoA and Oleoyl-CoA. Stearoyl-CoA + 2 Ferrocytochrome b5 + Oxygen + 2 H+ <=> Oleoyl-CoA + 2 Ferricytochrome b5 + 2 H2O (R02222, EC 1.14.19.1). Catalysed by stearoyl-CoA desaturase (Delta-9 desaturase): EIZ62_02370, EIZ62_19670.

The pathway described above: Fatty acid metabolism - Streptomyces ficellus
KEGG pathway sfic01212
Class: Pathway map

## Modules complete in this genome
beta-Oxidation, acyl-CoA synthesis (M00086)
beta-Oxidation (M00087)
